One subsystem of AGORA2 Salmonella enterica subsp enterica serovar Enteritidis str CDC 2010K 1444, a genome-scale metabolic model of Salmonella enterica subsp enterica serovar Enteritidis str CDC 2010K 1444, version 2.01: 9 reactions and 10 genes.

- D-Galactonate => 2-Dehydro-3-deoxy-D-galactonate + H2O in the cytosol. galactonate dehydratase (EC 4.2.1.6), encoded by SEEE1444_RS38430.
- 2-Dehydro-3-deoxy-D-galactonate + ATP => 2-Dehydro-3-deoxy-D-galactonate 6-phosphate + ADP + H+ in the cytosol. 2-dehydro-3-deoxygalactonokinase (EC 2.7.1.58), encoded by SEEE1444_RS38420.
- 2-Dehydro-3-deoxy-D-galactonate 6-phosphate <=> Glyceraldehyde 3-phosphate + Pyruvate in the cytosol. 2-dehydro-3-deoxy-6-phosphogalactonate aldolase (EC 4.1.2.21), encoded by SEEE1444_RS38425.
- ATP + D-Galactose => ADP + D-galactopyranose 1-phosphate + H+ in the cytosol. Galactokinase (EC 2.7.1.6), encoded by SEEE1444_RS40355.
- D-galactopyranose 1-phosphate + H+ + UTP <=> Diphosphate + UDP-D-galactose(2-) in the cytosol. Galactose-1-Phosphate Uridylyltransferase (EC 2.7.7.10, 2.7.7.64), encoded by SEEE1444_RS40350.
- UDPglucose <=> UDP-D-galactose(2-) in the cytosol. UDPglucose 4-Epimerase (EC 5.1.3.2), encoded by SEEE1444_RS40345 or SEEE1444_RS37110.
- D-galactopyranose 1-phosphate + UDPglucose <=> D-Glucose 1-phosphate + UDP-D-galactose(2-) in the cytosol. UDPglucose-Hexose-1-Phosphate Uridylyltransferase (EC 2.7.7.12), no gene assigned.
- D-Glucose 1-phosphate + H+ + UTP <=> Diphosphate + UDPglucose in the cytosol. UTP-Glucose-1-Phosphate Uridylyltransferase (EC 2.7.7.9), encoded by SEEE1444_RS33330 or SEEE1444_RS37155.
- Galactitol 1-phosphate + NAD+ <=> H+ + NADH + D-Tagatose 6-phosphate in the cytosol. Galactitol-1-phosphate dehydrogenase (EC 1.1.1.251), encoded by SEEE1444_RS45910.

Genes: SEEE1444_RS38420, SEEE1444_RS38425, SEEE1444_RS38430, SEEE1444_RS40355, SEEE1444_RS40350, SEEE1444_RS33330, SEEE1444_RS37155, SEEE1444_RS45910, SEEE1444_RS40345, SEEE1444_RS37110

Subsystem: Galactose metabolism